mouse brain-specific GEM (BaloniLab/iMiceBrain): Exchange/demand reaction
Organism: Mus musculus
392 reactions and 4 genes.

- H2O + N-Acylsphingosine -> Sphingosine + R Total in the Golgi apparatus. Alkaline Ceramidase 2 (Acer2) Or Alkaline Ceramidase 3 (Acer3), encoded by Acer2 or Acer3.
- H2O + Dihydroceramide -> R Total + Sphinganine in the endoplasmic Reticulum. Alkaline Ceramidase 1 (Acer1) Or Alkaline Ceramidase 3 (Acer3), encoded by Acer1 or Acer3.
- 1268 H2O + 34 L-Arginine + 1268 ATP + 2 L-Histidine + 14 L-Serine + 2 L-Isoleucine + 32 L-Glutamine + 4 L-Tyrosine + 40 L-Glutamate + 39 L-Alanine + 13 L-Lysine + L-Asparagine + 8 L-Proline + 8 L-Methionine + 2 L-Cysteine + 18 Glycine + 41 L-Leucine + 8 L-Tryptophan + 4 L-Phenylalanine + 11 L-Aspartate + 12 L-Threonine + 24 L-Valine -> 317 Diphosphate + 951 ADP + 951 Orthophosphate + 317 AMP + ApoE in the cytoplasm. Apo-E Protein Assembly (EC 4.1.3.6), encoded by Apoe. PMID 11741334.
Boundary reactions, extracellular, both ways: ((N-Acetyl-D-Glucosaminyl)5-(Alpha-D-Mannosyl)2-Beta-D-Mannosyl-Diacetylchitobiosyl)-L-Asparagine (Protein); 3-Hydroxy-Octadecenoyl Carnitine; 5-L-Gamma-Glutamyl Amino Acid; fluvastatin; O-Arachidonoyl Ethanolamine; Hydrogen Cyanide; 1,2-Diacylglycerol-Chylomicron-Pool; Heptaglutamyl Folate (Thf); Biocytin; C12:0-Ethanolamide, Didecanoyl Ethanolamide; Heptadecanoyl Thanolamide (C17:0); Starch, Structure 1 (1,6-{7[1,4-Glc], 4[1,4-Glc]}); Heptaglutamyl Folate (Dhf); des-isoproylpropionic-acid-fluvastatin; Glycogen, Structure 4 (Glycogenin-1,6-{2[1,4-Glc], [1,4-Glc]}); Gm2-Pool; Nitric Oxide; Deoxyinosine-5'-Triphosphate; Dihomo-Gamma-Linolenoyl Ethanolamide; 4-Methylpentanal; Linoleoyl Ethanolamide; Tridecanoyl Thanolamide (C13:0); Starch, Structure 2 (1,6-{2[1,4-Glc], [1,4-Glc]}); Fatty-Acid-Chylomicron-Pool; 4-Acetamidobutanoate; Dopamine-4-O-Glucuronide; V3(Neuac)2-Gb5Cer ((Gal)3 (GalNAc)1 (Glc)1 (Neu5Ac)2 (Cer)1); Indole-3-Acetate; Ethanol; Oleoyl Ethanolamide; Pentadecanoyl Thanolamide (C15:0); Lipoamide; Keto-Phenylpyruvate; Urea; 10-Formyltetrahydrofolate; Superoxide; N-Acetylmethionine; Gm1-Pool; Lipoate; Maltoheptaose; Stearoyl Ethanolamide; 3-Keto-Beta-D-Galactose; 3,4-Dihydroxymandelate; Prostaglandin-E3; 9Z,12Z,15Z,18Z,21Z-Tetracosapentaenoic Acid; N-Acetyl-D-Mannosamine; Phenylacetylglycine; Docosatetraenoyl Ethanolamide (22:4, Delta 7, 10, 13, 16); Palmitoylethanolamide; 5,12,20-Trihete; L-3-Cyanoalanine; Guanosine-5'-Triphosphate; 4-Hydroxyphenylacetate; Homovanillate; D-Glucosamine; Phytanate; Monoacylglycerol-Chylomicron-Pool; 2-Hydroxybutyrate; Dopamine-3-O-Glucuronide; 3-Ketolactose; 7,8-Dihydrofolate; 3'-S-hydroxy-pravastatin-tetranor; 3'-S-hydroxy-pravastatin; Hydroxide Ion; Thiocyanate; Lactose-6P; Trans-Delta-2-Heptadecanoic Acid; Hexadecenoyl Ethanolamide, C16:1-Ethanolamide (Delta 9); Inosine-5'-Diphosphate; Docosahexaenoyl Ethanolamide; Carbon Monoxide; (S)-3-Aminoisobutyric Acid; Glycogen, Structure 2 (Glycogenin-1,6-{7[1,4-Glc], 4[1,4-Glc]}); deoxy-fluvastatin-dinor; Adrenaline; C14:0-Ethanolamide, Tetradecanoyl Ethanolamide; 5-L-Glutamyl-L-Alanine; D-Glucarate; Gamma-Glutamyl-3-Aminopropiononitrile; Peptidyl-L-Lysine; Oxalate; 10-Formyltetrahydrofolate-[Glu](7); Octanoate (N-C8:0); N-Acetyl-Beta-D-Glucosaminyl-1,2-Alpha-D-Mannosyl-1,3-(N-Acetyl-Beta-D-Glucosaminyl-1,2-Alpha-D-Mannosyl-1,6)-(N-Acetyl-Beta-D-Glucosaminyl-1,4)-Beta-D-Mannosyl-1,4-N-Acetyl-Beta-D-Glucosaminyl-R; Gamma-Glutamyl-Beta-Cyanoalanine; W-Hydroxyl Leukotriene B4; (GlcNAc)7 (Man)3 (Asn)1; Adenosine Monophosphate; 7Z-Tetradecenoic Acid; Estrone 3-Sulfate; Hexadecanoate (N-C16:0); Arachidonate; 6-epipravastatin; Water; Maltohexaose; Prostaglandin E1; Dopamine; Reduced Glutathione; D-Aspartate; 1-Docosahexaenoylglycerophosphocholine; L-Alanine; Leukotriene D4; L-Methionine; Calcium; D-Alanine; 1-Docosahexenoylglycerophosphocholine (Delta 4, 7, 10, 13, 16, 19), Sn1-Lpc (22:6); D-Glucose; Lactose; L-Cysteinylglycine; L-Lysine; pravastatin; Hexaglutamyl Folate (Dhf); Hyaluronan; 11Z,14Z,17Z-Eicosatrienoic Acid; 1-Stearoylglycerophosphoinositol; 1-Linoleoylglycerophosphoethanolamine (Delta 9,12); Heparan Sulfate Proteoglycan; Inosine; 2-hydroxy-atorvastatin-acid / ortho-hydroxy-atorvastatin acid; 1-Eicosatetraenoylglycerophosphocholine (Delta 8, 11, 14, 17), Sn1-Lpc (20:4); 1-Alkyl 2-Acteylglycerol 3-Phosphocholine; 2-Linoleoylglycerophosphocholine; 1-Palmitoylglycerophosphoinositol; Guanosine-5'-Diphosphate; Glycine; Iinosine-5'-Triphosphate; Pentaglutamyl Folate (Thf); 1-Gamma-Linolenoyl-Cholesterol, Cholesterol-Ester (18:3, Delta 6, 9, 12); Sm (D18:1/16:0), Sphingomyelin; Maltodecaose; L-Glutamine; Prostaglandin-A2; Sm (D18:1/14:0), Sphingomyelin; Guanosine; Maltohexaose; 3-alpha-iso-pravastatin; 10Z,13Z,16Z,19Z-Docosatetraenoic Acid; 1-Dihomo-Linolenoylglycerophosphoethanolamine (20:3, Delta 8, 11, 14); Sm (D18:1/20:1), Sphingomyelin; Phosphatidylcholine; 2-Palmitoylglycerophosphocholine; 1-Palmitoleoylglycerophosphocholine (Delta 9); 1-Docosahexenoylglyceroethanolamine (Delta 4, 7, 10, 13, 16, 19), Lpe (22:6); Maltotetraose; Cholesterol Ester; 4-hydroxy-atorvastatin-acid / para-hydroxy-atorvastatin acid; Sm (D18:0/24:0), Sphingomyelin; Orthophosphate; L-Phenylalanine; 1-Docosatetraenoyglycerophosphoethanolamine (22:4, Delta 7, 10, 13, 16).
Boundary reactions, extracellular, both ways: 1-Arachidonoyl-Sn-Glycero-3-Phosphoethanolamine; L-Leucine; 2-Linoleoylglycerophosphoethanolamine; Sodium; 1-Heptadecanoylglycerophosphoethanolamine (C17:0 Pe); 1-Arachidonoyl-Glycero-3-Phosphocholine; L-Cysteine; Sm (D18:1/22:0), Sphingomyelin; 4-hydroxy-atorvastatin-lactone / para-hydroxy-atorvastatin lactone; Cholate; 5,6,7,8-Tetrahydrofolate; Maltopentaose; Biotin; Bilirubin; D-Glucosyl-N-Acylsphingosine; 1-Oleoylglycerophosphoethanolamine (Delta 9); 1-Oleoylglycerophosphocholine (Delta 9); Phosphatidylethanolamine; 1-Eicosatrienoylglycerophosphocholine (Delta 11, 14, 17); 1-Stearoylglycerophosphocholine; Lysopc A C26:1 (Delta 5); 1-Myristoylglycerophosphocholine; 1-Nonadecanoylglycerophosphocholine, Sn1-Lpc (19:0); Leukotriene C4; 1-Myristoylglycerophosphoethanolamine (C14:0 Pe); L-Tyrosine; Lysopc A C28:0; Maltotriose; Potassium; 1-Alkyl 2-Lysoglycerol 3-Phosphocholine; 15-Hydroxy-(8Z,11Z,13E)-Eicosatrienoate; 1-Pentadecanoylglycerophosphoethanolamine (C15:0 Pe); 1-Acyl-Sn-Glycero-3-Phosphocholine; 1-Lignocericylglycerophosphocholine (24:0), Lysopc A C24; Sm (D18:1/20:0), Sphingomyelin; Iron (Fe2+); D-Galactose; 1-Arachidonoylglycerophosphoinositol; Cytidine; L-Asparagine; Sm (D18:1/16:1), Sphingomyelin; atorvastatin-lactone; 1-Vaccenoyl-Cholesterol, Cholesterol-Ester (18:1, Delta 11); Adenosine Triphosphate; R Total; 1-Eicosapentenoylglycerophosphocholine (Delta 5, 8, 11, 14, 17), Sn1-Lpc (20:5); Sm (D18:1/18:1), Sphingomyelin; 1-Eicosenoylglycerophosphocholine (Delta 11) ,Sn1-Lpc (20:1); Inosine-5'-Monophosphate; 1-Octadeca-Trienoylglycerophosphocholine, Sn1-Lpc (18:3, Delta 9, 12, 15); 1-Dihomo-Linolenoylglycerophosphocholine (20:3, Delta 8, 11, 14), Lysopc A C20:3; 1-Eicosadienoylglycerophosphocholine (Delta 11,14); L-Glutamate; Adenosine Diphosphate; Leukotriene A4; Sm (D18:1/18:0), Sphingomyelin; 13-Docosenoate; Uridine-5'-Monophosphate; 1-Linoleoylglycerophosphocholine (Delta 9,12); L-Tryptophan; Uridine; Ornithine; Cytidine 5'-Monophosphate; Maltopentaose; Sm (D18:1/21:0), Sphingomyelin; 1-Palmitoylglycerophosphoethanolamine; Maltoheptaose; Bicarbonate; 2-Oxoglutarate; Maltononaose; L-Serine; 1-Docosatetraenoylglycerophosphocholine (Delta 7, 10, 13, 16), Sn1-Lpc (22:4); Pentaglutamyl Folate (Dhf); Lysopc A C28:1 (Delta 5); 1-Octadeca-Trienoylglycerophosphocholine, Sn1-Lpc (18:3, Delta 6, 9, 12); Hexaglutamyl Folate (Thf); 10Z-Heptadecenoic Acid; Acetate; 11Z,14Z-Eicosadienoic Acid; Dehydroascorbide; (R)-Pantothenate; 12Z,15Z,18Z,21Z-Tetracosatetraenoic Acid; Trans-4-Hydroxy-L-Proline; 1-Didecanoylglycerophosphoethanolamine (C12:0 Pe); Thymidine; L-Isoleucine; R Total 2 Position; Guanosine-5'-Monophosphate; Phosphatidate; 1-Tridecanoylglycerophosphoethanolamine (C13:0 Pe); Uridine-5'-TrIphosphate; Tricosanoic Acid; Maltotetraose; L-Ascorbate; Vaccenic Acid; 2-Oleoylglycerophosphocholine; 10-Formyltetrahydrofolate-[Glu](5); L-Threonine; 2-Stearoylglycerophosphocholine; Carbon Dioxide; Sm (D18:1/17:0), Sphingomyelin; 10-Formyltetrahydrofolate-[Glu](6); 2-hydroxy-atorvastatin-lactone / ortho-hydroxy-atorvastatin lactone; Iron (Fe3+); Cholesterol; 1-Eicosatrienoylglycerophosphoethanolamine (Delta 11, 14, 17), Lpe (20:3); 1-Stearoylglycerophosphoethanolamine; 1-Palmitoylglycerophosphocholine; Sm (D18:0/24:1), Sphingomyelin; 1-Pentadecanoylglycerophosphocholine, Sn1-Lpc (15:0); 1-Docosapentenoylglycerophosphocholine (Delta 7, 10, 13, 16, 19), Sn1-Lpc (22:5)-W3; Adenosine; Nonadecanoic Acid; Uridine Diphosphate; Cholesteryl Arachidonate, Cholesterol-Ester (20:4, Delta 5,8,11,14); 5,10-Methylenetetrahydrofolate; Sm (D18:1/15:0), Sphingomyelin; 1-Heptadecanoylglycerophosphocholine; 1-Docosapentenoylglycerophosphocholine (Delta 4, 7, 10, 13, 16), Sn1-Lpc (22:5)-W6; Sm (D18:0/25:0), Sphingomyelin; Sphingosine 1-Phosphate; (R)-Lactate; Choline; L-Homoserine; 9Z-Heptadecenoic Acid; Proton; Sm (D18:1/23:0), Sphingomyelin; 1-Hexadecenoylglycerophosphoethanolamine (C16:1 Pe, Delta 9); Sm (D18:1/22:1), Sphingomyelin; Digalactosylceramidesulfate; Triglyceride; ApoE; Intermediate Density Lipoprotein; Low Density Lipoprotein; High Density Lipoprotein; R Total 3 Position; ApoB100; Apoa1; ApoC1; ApoC2; ApoC3.
Boundary reactions, cytoplasm, leaves the system: Phosphocreatine; Phytosphingosine-1-Phosphate; Phosphatidylethanolamine; (1R,2R,3R,4R,5R,6S)-2,3,5,6-Tetrahydroxy-4-(Phosphonatooxy)Cyclohexyl Phosphate; Acetylcholine; L-Cystine; Taurine; Histamine; Potassium; 1D-Myo-Inositol 1,3,4,5-Tetrakisphosphate; Sodium; Serotonin; Adrenaline; 1D-Myo-Inositol 1,3,4-Trisphosphate; Dopamine; 4-Aminobutanoate; 1D-Myo-Inositol 1,4,5-Trisphosphate; N-Acetylmethionine; 2-Oxoglutarate; Tyramine; Phosphatidylcholine; (R)-Pantothenate; L-Ascorbate; Formate; Norepinephrine; ApoE; Nicotinamide Adenine Dinucleotide Phosphate - Reduced; Adenosine Triphosphate.
Boundary reactions, lysosome, both ways: 4-Aminobutanoate.
Boundary reactions, cytoplasm, both ways: L-Proline; 5(S)-Hydroperoxyeicosatetraenoic Acid; Timnodonic Acid C20:5, N-3; 3,4-Dihydroxyphenylacetaldehyde; L-Asparagine; Cholate; Glycogen, Structure 2 (Glycogenin-1,6-{7[1,4-Glc], 4[1,4-Glc]}); Tyr-194 Of Apo-Glycogenin Protein (Primer For Glycogen Synthesis); Cervonic Acid, C22:6 N-3; Biotin; Linoleic Coenzyme A; Stearoyl Coenzyme A (N-C18:0 Coenzyme A); L-Valine; 5,6,7,8-Tetrahydrofolate; Hexadecanoate (N-C16:0); Coenzyme A; Eicosa-5,8,11,14,17-All-Cis-Pentaenoyl Coenzyme A; 7Alpha,12Alpha-Dihydroxycholest-4-En-3-One; L-Cysteine; L-Isoleucine; Glycine; L-Serine; L-Lysine; Palmitoyl Coenzyme A (N-C16:0 Coenzyme A); L-Arginine; L-Glutamate; Gamma-Linolenoyl Coenzyme A; Glycochenodeoxycholate; L-Glutamine; 3Alpha,7Alpha,12Alpha-Trihydroxy-5Beta-Cholestanoate; L-Phenylalanine; Cervonyl Coenzyme A; L-Histidine; Linoleate; Triglyceride; 3Alpha,7Alpha-Dihydroxy-5Beta-Cholestanate; L-Citrulline; L-Tyrosine; L-Tryptophan; L-Threonine; L-Leucine; 13-Docosenoyl Coenzyme A; Alpha-Linolenoyl Coenzyme A; Nicotinamide Adenine Dinucleotide; Octadecenoyl Coenzyme A (N-C18:1 Coenzyme A); Choline; Nicotinamide Adenine Dinucleotide Phosphate; L-Methionine; 7Alpha-Hydroxycholest-4-En-3-One; L-Aspartate; L-Alanine; 5Beta-Cholestane-3Alpha,7Alpha,26-Triol.
Boundary reactions, nucleus, leaves the system: Deoxyguanosine-5'-Triphosphate; Deoxyadenosine Triphosphate; Deoxythymidine-5'-Triphosphate; Biotin; Deoxycytidine-5'-Triphosphate.
Boundary reactions, mitochondrion, leaves the system: Deoxyadenosine Triphosphate; Trans-4-Hydroxy-L-Proline; Biotin; Deoxyguanosine-5'-Triphosphate.
Boundary reactions, Golgi apparatus, leaves the system: ((N-Acetyl-D-Glucosaminyl)5-(Alpha-D-Mannosyl)2-Beta-D-Mannosyl-Diacetylchitobiosyl)-L-Asparagine (Protein); Gd3.
Boundary reactions, lysosome, leaves the system: Protein-Linked Serine Residue (Glycosaminoglycan Attachment Site); Gd3; Protein Asparagine.
Boundary reactions, endoplasmic Reticulum, leaves the system: Phosphatidylethanolamine; Palmitoyl Coenzyme A (N-C16:0 Coenzyme A).
Boundary reactions, endoplasmic Reticulum, both ways: Protein-Linked Serine Residue (Glycosaminoglycan Attachment Site).

Genes: Acer2, Acer3, Acer1, Apoe